# Vitamin B6 metabolism - Pseudomonas sp. HLS-6
KEGG pathway pshl00750
Organism: Pseudomonas sp. HLS-6
The steps and any description are KEGG's general ones. This genome's genes are matched to them by orthology.
Only part of this genome's gene assignments is listed here.
Class: Metabolism > Metabolism of cofactors and vitamins

Reactions:
O-Phospho-4-hydroxy-L-threonine => 2-Amino-3-oxo-4-phosphonooxybutyrate. O-Phospho-4-hydroxy-L-threonine + NAD+ <=> 2-Amino-3-oxo-4-phosphonooxybutyrate + NADH + H+ (R05681, EC 1.1.1.262). Catalysed by 4-hydroxythreonine-4-phosphate dehydrogenase: pdxA (CS390_22295).
2-Amino-3-oxo-4-phosphonooxybutyrate => 3-Amino-2-oxopropyl phosphate. 2-Amino-3-oxo-4-phosphonooxybutyrate <=> 3-Amino-2-oxopropyl phosphate + CO2 (R07406, EC 1.1.1.262). Catalysed by 4-hydroxythreonine-4-phosphate dehydrogenase: pdxA.
